One subsystem of AGORA2 Salmonella enterica subsp enterica serovar Paratyphi A str JX05 19, a genome-scale metabolic model of Salmonella enterica subsp enterica serovar Paratyphi A str JX05 19, version 2.01: 19 reactions and 20 genes.

reaction | equation | compartment | EC | gene rule | PMID
D-Fructose 1-Phosphate D-Glyceraldehyde-3-Phosphate-Lyase | D-Fructose 1-phosphate <=> Dihydroxyacetone phosphate + D-Glyceraldehyde | cytosol | 4.1.2.13 | JXSPA_RS20115 | -
L-fuculose 1-phosphate aldolase | L-Fuculose 1-phosphate <=> Dihydroxyacetone phosphate + (S)-lactaldehyde | cytosol | 4.1.2.17 | JXSPA_RS19665 | -
Rhamnulose-1-phosphate aldolase | L-Rhamnulose 1-phosphate <=> Dihydroxyacetone phosphate + (S)-lactaldehyde | cytosol | 4.1.2.19 | JXSPA_RS24375 | -
L-fucose isomerase | L-fucose <=> L-fuculose | cytosol | 5.3.1.25 | JXSPA_RS19675 | -
L-fuculokinase | ATP + L-fuculose => ADP + L-Fuculose 1-phosphate + proton | cytosol | 2.7.1.51 | JXSPA_RS19680 | -
Hexokinase (D-Mannose:ATP) | ATP + D-Mannose => ADP + proton + D-Mannose 6-phosphate | cytosol | 2.7.1.1, 2.7.1.7 | - | -
Mannose-6-Phosphate Isomerase | D-Mannose 6-phosphate <=> D-Fructose 6-phosphate | cytosol | 5.3.1.8 | JXSPA_RS10350 or JXSPA_RS10420 or JXSPA_RS13080 or JXSPA_RS24670 | -
mannitol-1-phosphate 5-dehydrogenase | D-Mannitol 1-phosphate + Nicotinamide adenine dinucleotide <=> D-Fructose 6-phosphate + proton + Nicotinamide adenine dinucleotide - reduced | cytosol | 1.1.1.17 | JXSPA_RS22870 | -
sorbitol-6-phosphate dehydrogenase | Nicotinamide adenine dinucleotide + D-Sorbitol 6-phosphate <=> D-Fructose 6-phosphate + proton + Nicotinamide adenine dinucleotide - reduced | cytosol | 1.1.1.140 | JXSPA_RS19015 | -
Phosphomannomutase | D-Mannose 1-phosphate <=> D-Mannose 6-phosphate | cytosol | 5.4.2.8 | JXSPA_RS10425 or JXSPA_RS10355 | -
Mannose-1-Phosphate Guanylyltransferase (GDP) | GDP + proton + D-Mannose 1-phosphate => GDP-alpha-D-mannose(2-) + hydrogenphosphate | cytosol | 2.7.7.22 | JXSPA_RS10420 or JXSPA_RS10350 | -
GDP-D-Mannose Dehydratase | GDP-alpha-D-mannose(2-) => GDP-4-dehydro-6-deoxy-alpha-D-mannose(2-) + Water | cytosol | 4.2.1.47 | JXSPA_RS10330 | -
GDP-L-Fucose Synthase | GDP-4-dehydro-6-deoxy-alpha-D-mannose(2-) + proton + Nicotinamide adenine dinucleotide phosphate - reduced => GDP-L-fucose(2-) + Nicotinamide adenine dinucleotide phosphate | cytosol | 1.1.1.271 | JXSPA_RS10335 | -
Alpha-galactosidase (EC 3.2.1.22) | Water + mannotriose (beta-1,4) <=> D-Galactose + Melibiose | cytosol | 3.2.1.22 | JXSPA_RS25575 | -
L-rhamnose isomerase | L-Rhamnose <=> L-Rhamnulose | cytosol | 5.3.1.14 | JXSPA_RS24380 | -
rhamnulokinase | ATP + L-Rhamnulose => ADP + proton + L-Rhamnulose 1-phosphate | cytosol | 2.7.1.5 | JXSPA_RS24385 | -
D-Sorbitol Dehydrogenase (D-Fructose Producing) | Nicotinamide adenine dinucleotide + D-glucitol => D-Fructose + proton + Nicotinamide adenine dinucleotide - reduced | cytosol | 1.1.1.14, 1.1.1.15 | - | -
Hexokinase (D-Fructose:ATP) | ATP + D-Fructose => ADP + D-Fructose 6-phosphate + proton | cytosol | 2.7.1.1, 2.7.1.4 | JXSPA_RS24655 | -
xylose isomerase | D-glucose <=> D-Fructose | cytosol | 5.3.1.5 | JXSPA_RS0106430 | -

Genes: JXSPA_RS20115, JXSPA_RS19675, JXSPA_RS19680, JXSPA_RS19665, JXSPA_RS10335, JXSPA_RS10330, JXSPA_RS24655, JXSPA_RS22870, JXSPA_RS10420, JXSPA_RS10350, JXSPA_RS13080, JXSPA_RS24670, JXSPA_RS25575, JXSPA_RS10425, JXSPA_RS10355, JXSPA_RS24380, JXSPA_RS24385, JXSPA_RS24375, JXSPA_RS19015, JXSPA_RS0106430

Subsystem: Fructose and mannose metabolism